Pantothenate and CoA biosynthesis in Phascolarctobacterium faecium
Subsystem of 33025.13 (emmamglass/ProbioticsAndWomensHealth), a genome-scale metabolic model of Phascolarctobacterium faecium. It holds 13 reactions and 12 genes.
The model file names no subsystems; reactions are grouped by the subsystem or pathway that their identifiers have in BiGG, VMH, KEGG or MetaCyc, so a group may be only a fragment of its pathway.
The model names genes by KEGG entries, such as pfac:PFJ30894_00994. These are probably homologs, not this organism's own genes.

1. Acetolactate Synthase (rxn33164_c), EC 2.2.1.6
   2 Pyruvate + H+ => ALCTT + CO2  (cytosol)
   Genes: pfac:PFJ30894_00994 or pfac:PFJ30894_00989 or pfac:PFJ30894_00410

2. 2,3-Dihydroxy-3-Methylbutanoate:Nadp+ Oxidoreductase (Isomerizing) (rxn33637_c), EC 1.1.1.86
   NADPH + H+ + ALCTT <=> NADP + 2,3-Dihydroxy-isovalerate  (cytosol)
   Genes: pfac:PFJ30894_00990

3. 2,3-Dihydroxy-3-methylbutanoate hydro-lyase (rxn32553_c), EC 4.2.1.9
   2,3-Dihydroxy-isovalerate => H2O + 3-Methyl-2-oxobutanoate  (cytosol)
   Genes: pfac:PFJ30894_01352

4. 3-CH3-2-OXOBUTANOATE-OH-CH3-XFER-RXN (rxn30578_c), EC 2.1.2.11
   H2O + 3-Methyl-2-oxobutanoate + 5-10-Methylenetetrahydrofolate <=> 2-Dehydropantoate + Tetrahydrofolate  (cytosol)
   Genes: pfac:PFJ30894_00484

5. CoA:apo-[acyl-carrier-protein] pantetheinephosphotransferase (rxn06023_c), EC 2.7.8.-, 2.7.8.7
   apo-ACP + CoA <=> Adenosine 3-5-bisphosphate + ACP  (cytosol)
   Genes: pfac:PFJ30894_02269

6. ATP:pantothenate 4'-phosphotransferase (rxn02128_c), EC 2.7.1.33, 2.7.1.34
   Pantetheine + ATP <=> Phosphopantetheine + ADP + H+  (cytosol)
   Genes: pfac:PFJ30894_02367

7. Dephospho-CoA nucleotidohydrolase (rxn02176_c), EC 3.6.1.9
   Dephospho-CoA + H2O <=> Phosphopantetheine + AMP + 2 H+  (cytosol)
   Genes: tli:Tlie_0772

8. Pantetheine-Phosphate Adenylyltransferase (rxn32643_c), EC 2.7.7.3
   ATP + Phosphopantetheine => PPi + Dephospho-CoA  (cytosol)
   Genes: pfac:PFJ30894_01257

9. Dephospho-Coa Kinase (rxn33067_c), EC 2.7.1.24
   ATP + Dephospho-CoA => ADP + CoA + H+  (cytosol)
   Genes: pfac:PFJ30894_02292

10. ATP:pantothenate 4'-phosphotransferase (rxn12510_c), EC 2.7.1.33
   PAN + ATP <=> 4-phosphopantothenate + ADP + H+  (cytosol)
   Genes: pfac:PFJ30894_02367

11. (R)-4'-Phosphopantothenate:L-Cysteine Ligase (rxn09177_c), EC 6.3.2.5
   4-phosphopantothenate + CTP + L-Cysteine => PPi + CMP + 2 H+ + (R)-4'-Phosphopantothenoyl-L-cysteine  (cytosol)
   Genes: pfac:PFJ30894_01584

12. ATP:pantothenate 4'-phosphotransferase (rxn03047_c), EC 2.7.1.33
   N-Pantothenoylcysteine + ATP <=> (R)-4'-Phosphopantothenoyl-L-cysteine + ADP + H+  (cytosol)
   Genes: pfac:PFJ30894_02367

13. N-[(R)-4'-Phosphopantothenoyl]-L-cysteine carboxy-lyase (rxn02341_c), EC 4.1.1.36
   (R)-4'-Phosphopantothenoyl-L-cysteine + H+ => CO2 + Phosphopantetheine  (cytosol)
   Genes: pfac:PFJ30894_01584

Genes: pfac:PFJ30894_00994, pfac:PFJ30894_00989, pfac:PFJ30894_00410, tli:Tlie_0772, pfac:PFJ30894_01352, pfac:PFJ30894_02269, pfac:PFJ30894_02292, pfac:PFJ30894_00990, pfac:PFJ30894_00484, pfac:PFJ30894_02367, pfac:PFJ30894_01257, pfac:PFJ30894_01584